PlantCoreMetabolism v1.3.0 (cropsinsilico/ODE_FBA_Photosynthesis2021): formylTHFbiosynthesisII
Organism: an organism or community that the file does not name
12 reactions and 21 genes.

1. HOMOCYSMETB12-RXN:5-methyltetrahydrofolate--homocysteine S-methyltransferase, EC 2.1.1.13
   HOMO-CYS + 5-METHYL-THF → Tetrahydrofolate + L-Methionine  (plastid)

2. FORMATETHFLIG-RXN:Formate--tetrahydrofolate ligase, EC 6.3.4.3
   0.4 H+ [plastid] + Tetrahydrofolate [plastid] + Formate [plastid] + 0.1 aATP [plastid] + 0.9 ATP [plastid] → 0.8 ADP [plastid] + 0.7 Pi [cytoplasm] + 0.3 aPi [cytoplasm] + 0.2 aADP [plastid] + 10-FORMYL-THF [plastid]

3. GLYOHMETRANS-RXN:NIL, EC 2.1.2.1
   L-Serine + Tetrahydrofolate ⇌ Glycine + H2O + METHYLENE-THF  (plastid)
   Genes: Glyma.15G090000 or Glyma.15G089900 or Glyma.12G170300 or Glyma.12G159200 or Glyma.06G107800 or Glyma.13G077700

4. HOMOCYSMETB12-RXN:5-methyltetrahydrofolate--homocysteine S-methyltransferase, EC 2.1.1.13
   HOMO-CYS + 5-METHYL-THF → L-Methionine + Tetrahydrofolate  (cytoplasm)

5. GLYOHMETRANS-RXN:NIL, EC 2.1.2.1
   Tetrahydrofolate + L-Serine ⇌ Glycine + H2O + METHYLENE-THF  (cytoplasm)
   Genes: Glyma.15G090000 or Glyma.15G089900 or Glyma.12G170300 or Glyma.04G254300 or Glyma.12G159200 or Glyma.16G108100 or Glyma.13G077700

6. 1.5.1.20-RXN:Methylenetetrahydrofolate reductase (NADPH)
   NADH + H+ + METHYLENE-THF → 5-METHYL-THF + NAD  (cytoplasm)

7. METHYLENETHFDEHYDROG-NADP-RXN:Methylenetetrahydrofolate dehydrogenase (NADP+), EC 1.5.1.5
   METHYLENE-THF + NADP → 5-10-METHENYL-THF + NADPH  (cytoplasm)
   Genes: Glyma.03G065800

8. METHENYLTHFCYCLOHYDRO-RXN:Methenyltetrahydrofolate cyclohydrolase, EC 3.5.4.9
   H2O + 5-10-METHENYL-THF → 10-FORMYL-THF + H+  (cytoplasm)
   Genes: Glyma.03G065800 or Glyma.03G065800

9. DIHYDROFOLATEREDUCT-RXN:Dihydrofolate reductase, EC 1.5.1.3
   NADPH + Dihydrofolate + H+ → Tetrahydrofolate + NADP  (mitochondrion)
   Genes: Glyma.02G211600 or Glyma.04G010800

10. GLYOHMETRANS-RXN:NIL, EC 2.1.2.1
   Tetrahydrofolate + L-Serine ⇌ METHYLENE-THF + H2O + Glycine  (mitochondrion)
   Genes: Glyma.15G090000 or Glyma.15G089900 or Glyma.12G159200 or Glyma.09G202000 or Glyma.08G274400 or Glyma.02G217100 or Glyma.13G084900 or Glyma.18G150000 or Glyma.13G077700 or Glyma.03G112900

11. GCVMULTI-RXN:NIL
   Tetrahydrofolate + NAD + Glycine → CARBON-DIOXIDE + NADH + NH3 + METHYLENE-THF  (mitochondrion)
   Genes: Glyma.07G221300 or Glyma.07G203500 or Glyma.20G019600 or Glyma.20G019700

12. THYMIDYLATESYN-RXN:Thymidylate synthase, EC 2.1.1.45
   METHYLENE-THF + dUMP → dTMP + Dihydrofolate  (mitochondrion)
   Genes: Glyma.04G010800